Phospholipid Biosynthesis in Saccharomyces cerevisiae S288C
Subsystem of 160422_test (tlawrence3/Tasmanian-Devil), a genome-scale metabolic model of Saccharomyces cerevisiae S288C. It holds 11 reactions and 9 genes.
The model file names no subsystems; reactions are grouped by the subsystem or pathway that their identifiers have in BiGG, VMH, KEGG or MetaCyc, so a group may be only a fragment of its pathway.

1. Glycerol 3 phosphate acyltransferase  glycerol 3 phosphate   yeast specific
   0.02 Decanoyl CoA n C100CoA + 0.06 Dodecanoyl CoA n C120CoA + Glycerol 3 phosphate + 0.17 Hexadecenoyl CoA n C161CoA + 0.09 Octadecynoyl CoA n C182CoA + 0.24 Octadecenoyl CoA n C181CoA + 0.27 Palmitoyl CoA n C160CoA + 0.05 Stearoyl CoA n C180CoA + 0.1 Tetradecanoyl CoA n C140CoA -> 0.01 1 Acyl sn glycerol 3 phosphate + Coenzyme_A  (cytosol)
   Genes: GPT2 or SCT1

2. 1 Acyl glycerol 3 phosphate acyltransferase  yeast specific
   0.01 1 Acyl sn glycerol 3 phosphate + 0.02 Decanoyl CoA n C100CoA + 0.06 Dodecanoyl CoA n C120CoA + 0.17 Hexadecenoyl CoA n C161CoA + 0.09 Octadecynoyl CoA n C182CoA + 0.24 Octadecenoyl CoA n C181CoA + 0.27 Palmitoyl CoA n C160CoA + 0.05 Stearoyl CoA n C180CoA + 0.1 Tetradecanoyl CoA n C140CoA -> Coenzyme_A + 0.01 Phosphatidate yeast specific  (cytosol)
   Genes: SLC1

3. CDP Diacylglycerol synthetase  yeast specific
   CTP + H + 0.01 Phosphatidate yeast specific <-> 0.01 CDPdiacylglycerol yeast specific + Diphosphate  (cytosol)
   Genes: CDS1

4. Phosphatidylserine synthase  yeast specific
   0.01 CDPdiacylglycerol yeast specific + L_Serine <-> CMP + H + 0.01 phosphatidylserine yeast specific  (cytosol)
   Genes: CHO1

5. Phosphatidate kinase  yeast specific
   ATP + 0.01 Phosphatidate yeast specific -> ADP + 0.01 diacylglycerol pyrophosphate yeast specific  (cytosol)

6. Glycerol 3 phosphate acyltransferase  glycerone phosphate   yeast specific
   0.02 Decanoyl CoA n C100CoA + 0.06 Dodecanoyl CoA n C120CoA + Dihydroxyacetone_phosphate + 0.17 Hexadecenoyl CoA n C161CoA + 0.09 Octadecynoyl CoA n C182CoA + 0.24 Octadecenoyl CoA n C181CoA + 0.27 Palmitoyl CoA n C160CoA + 0.05 Stearoyl CoA n C180CoA + 0.1 Tetradecanoyl CoA n C140CoA -> 0.01 1 Acyl glycerone 3 phosphate yeast specific + Coenzyme_A  (cytosol)
   Genes: GPT2 or SCT1

7. Acyldihydroxyacetonephosphate reductase  yeast specific
   0.01 1 Acyl glycerone 3 phosphate yeast specific + H + Nicotinamide adenine dinucleotide phosphate reduced -> 0.01 1 Acyl sn glycerol 3 phosphate + NADP+  (cytosol)
   Genes: AYR1

8. Phosphatidylethanolamine N methyltransferase  yeast specific
   S Adenosyl L methionine + 0.01 phosphatidylethanolamine yeast specific -> S Adenosyl L homocysteine + H + 0.01 Phosphatidyl N methylethanolamine yeast specific  (cytosol)
   Genes: CHO2

9. Methylene fatty acyl phospholipid synthase  yeast specific
   S Adenosyl L methionine + 0.01 Phosphatidyl N methylethanolamine yeast specific -> S Adenosyl L homocysteine + H + 0.01 Phosphatidyl N dimethylethanolamine  (cytosol)
   Genes: OPI3

10. Phosphatidyl N methylethanolamine N methyltransferase  yeast specific
   S Adenosyl L methionine + 0.01 Phosphatidyl N dimethylethanolamine -> S Adenosyl L homocysteine + H + 0.01 Phosphatidylcholine yeast specific  (cytosol)
   Genes: OPI3

11. Phosphatidylserine decarboxylase  yeast specific  mitochondrial
   H + 0.01 phosphatidylserine yeast specific -> CO2 + 0.01 phosphatidylethanolamine yeast specific  (mitochondrion)
   Genes: PSD1